Folate biosynthesis in [Clostridium] sp. CAG:433 (metagenomic species pangenome msp_0858)
Subsystem of Gut microbiome atlas model msp_0858, a genome-scale metabolic model of [Clostridium] sp. CAG:433 (metagenomic species pangenome msp_0858). It holds 3 reactions.
The model file names no subsystems; reactions are grouped by the subsystem or pathway that their identifiers have in BiGG, VMH, KEGG or MetaCyc, so a group may be only a fragment of its pathway.

- 7,8-Dihydroneopterin 3'-triphosphate <-> H+ + Triphosphate + 6-Pyruvoyltetrahydropterin in the cytosol. 2-Amino-4-hydroxy-6-(erythro-1,2,3-trihydroxypropyl) (EC 4.2.3.12), no gene assigned.
- 3 H2O + 7,8-Dihydroneopterin 3'-triphosphate -> 3 Phosphate + 3 H+ + Dihydroneopterin in the cytosol. 2-Amino-4-hydroxy-6-(erythro-1,2,3-trihydroxypropyl) (EC 3.1.3.1), no gene assigned.
- H2O + 7,8-Dihydroneopterin 3'-triphosphate -> PPi + Dihydroneopterin phosphate in the cytosol. Dihydroneopterin triphosphate pyrophosphatase (EC 3.6.1.-), no gene assigned.